# Biosynthesis of secondary metabolites - Thermoactinomyces vulgaris (part 2 of 2)
KEGG pathway tvu01110
Organism: Thermoactinomyces vulgaris (Prokaryotes > Bacteria > Bacilli > Thermoactinomyces)
Projected from a reference pathway through KEGG orthologs, so not all of it need apply to this organism.

## Further reactions
- Pyruvate <=> Phosphoenolpyruvate. ATP + Pyruvate <=> ADP + Phosphoenolpyruvate (R00200, EC 2.7.1.40). Catalysed by pyruvate kinase: pyk (AB849_001215).
- Pyruvate <=> Acetyl-CoA. Pyruvate + CoA + NAD+ <=> Acetyl-CoA + CO2 + NADH + H+ (R00209, EC 1.2.1.104). Catalysed by pyruvate dehydrogenase E1 component subunit alpha: pdhA (AB849_006970); pyruvate dehydrogenase E1 component subunit beta: AB849_006975; dihydrolipoyl dehydrogenase: lpdA; pyruvate dehydrogenase E2 component (dihydrolipoyllysine-residue acetyltransferase): AB849_006980.
- Pyruvate <=> Acetyl-CoA. 2 Reduced ferredoxin + Acetyl-CoA + CO2 + 2 H+ <=> 2 Oxidized ferredoxin + Pyruvate + CoA (R01196, EC 1.2.7.11). Catalysed by 2-oxoglutarate/2-oxoacid ferredoxin oxidoreductase subunit alpha: AB849_010625; 2-oxoglutarate/2-oxoacid ferredoxin oxidoreductase subunit beta: AB849_010630.
- 4-Coumarate <=> 4-Hydroxystyrene. 4-Coumarate <=> 4-Hydroxystyrene + CO2 (R02952, EC 4.1.1.102). Catalysed by flavin prenyltransferase: AB849_006095.
- L-Tyrosine <=> 3-(4-Hydroxyphenyl)pyruvate. L-Tyrosine + H2O + Oxygen <=> 3-(4-Hydroxyphenyl)pyruvate + Ammonia + Hydrogen peroxide (R00729, EC 1.4.3.2). Catalysed by L-amino-acid oxidase: AB849_001750.
- L-Tyrosine <=> 3-(4-Hydroxyphenyl)pyruvate. L-Tyrosine + 2-Oxoglutarate <=> 3-(4-Hydroxyphenyl)pyruvate + L-Glutamate (R00734, EC 2.6.1.1, 2.6.1.9). Catalysed by aspartate aminotransferase: AB849_011600; histidinol-phosphate aminotransferase: AB849_011915.
- L-Tyrosine <=> 3-(4-Hydroxyphenyl)pyruvate. L-Tyrosine + H2O + NAD+ <=> 3-(4-Hydroxyphenyl)pyruvate + Ammonia + NADH + H+ (R09830, EC 1.4.1.20). Catalysed by phenylalanine dehydrogenase: AB849_007145.
- Dimethylallyl diphosphate <=> tRNA containing 6-isopentenyladenosine. Dimethylallyl diphosphate + tRNA adenine <=> Diphosphate + tRNA containing 6-isopentenyladenosine (R01122, EC 2.5.1.75). Catalysed by tRNA dimethylallyltransferase: miaA (AB849_010690).
- Dimethylallyl diphosphate <=> 1-Hydroxy-2-methyl-2-butenyl 4-diphosphate. Dimethylallyl diphosphate + 2 Oxidized ferredoxin + H2O <=> 1-Hydroxy-2-methyl-2-butenyl 4-diphosphate + 2 Reduced ferredoxin + 2 H+ (R08210, EC 1.17.7.4). Catalysed by 4-hydroxy-3-methylbut-2-en-1-yl diphosphate reductase: AB849_006360.
- 3-[(1-Carboxyvinyl)oxy]benzoate <=> 6-Amino-6-deoxyfutalosine. S-Adenosyl-L-methionine + 3-[(1-Carboxyvinyl)oxy]benzoate + H2O <=> 6-Amino-6-deoxyfutalosine + L-Methionine + HCO3- (R10667, EC 2.5.1.120). Catalysed by aminodeoxyfutalosine synthase: mqnE (AB849_002130).
- Dehypoxanthine futalosine <=> Cyclic dehypoxanthine futalosine. Dehypoxanthine futalosine + S-Adenosyl-L-methionine <=> Cyclic dehypoxanthine futalosine + 5'-Deoxyadenosine + L-Methionine (R08588, EC 1.21.98.1). Catalysed by cyclic dehypoxanthinyl futalosine synthase: mqnC (AB849_001005).
- Cyclic dehypoxanthine futalosine <=> 1,4-Dihydroxy-6-naphthoate. Cyclic dehypoxanthine futalosine <=> 1,4-Dihydroxy-6-naphthoate + Glycerone (R08589, EC 4.1.99.29). Catalysed by 5,8-dihydroxy-2-naphthoate synthase: AB849_006270.
- Menaquinone <=> Menaquinol. Menaquinone + H+ + NADH <=> Menaquinol + NAD+ (R02964, EC 1.6.5.2). Catalysed by NAD(P)H dehydrogenase (quinone): AB849_004555, wrbA (AB849_011185).
- Futalosine <=> Dehypoxanthine futalosine. Futalosine + H2O <=> Dehypoxanthine futalosine + Hypoxanthine (R08587, EC 3.2.2.26). Catalysed by futalosine hydrolase: AB849_006265.
- Phylloquinol <=> Phylloquinone. Phylloquinone + NADH + H+ <=> Phylloquinol + NAD+ (R03816, EC 1.6.5.2). Catalysed by NAD(P)H dehydrogenase (quinone): AB849_004555, wrbA.
- Diacetyl <=> (S)-Acetoin. Diacetyl + NADH + H+ <=> (S)-Acetoin + NAD+ (R09078, EC 1.1.1.304). Catalysed by meso-butanediol dehydrogenase / (S,S)-butanediol dehydrogenase / diacetyl reductase: AB849_000390.
- L-Valine <=> 3-Methyl-2-oxobutanoic acid. L-Valine + H2O + NAD+ <=> 3-Methyl-2-oxobutanoic acid + Ammonia + NADH + H+ (R01434, EC 1.4.1.9). Catalysed by leucine dehydrogenase: AB849_012400.
- L-Isoleucine <=> (S)-3-Methyl-2-oxopentanoic acid. L-Isoleucine + NAD+ + H2O <=> (S)-3-Methyl-2-oxopentanoic acid + Ammonia + NADH + H+ (R02196, EC 1.4.1.9). Catalysed by leucine dehydrogenase: AB849_012400.
- 2-Oxoglutarate <=> Succinyl-CoA. 2 Reduced ferredoxin + Succinyl-CoA + CO2 + 2 H+ <=> 2 Oxidized ferredoxin + 2-Oxoglutarate + CoA (R01197, EC 1.2.7.11, 1.2.7.3). Catalysed by 2-oxoglutarate/2-oxoacid ferredoxin oxidoreductase subunit alpha: AB849_010625; 2-oxoglutarate/2-oxoacid ferredoxin oxidoreductase subunit beta: AB849_010630.
- 2-Oxoglutarate <=> Succinyl-CoA. 2-Oxoglutarate + CoA + NAD+ <=> Succinyl-CoA + CO2 + NADH + H+ (R08549, EC 1.2.1.105). Catalysed by dihydrolipoyl dehydrogenase: lpdA.
- L-Glutamate <=> L-Glutamyl 5-phosphate. ATP + L-Glutamate <=> ADP + L-Glutamyl 5-phosphate (R00239, EC 2.7.2.11). Catalysed by glutamate 5-kinase: proB (AB849_010055).
- L-Glutamate <=> N-Acetyl-L-glutamate. Acetyl-CoA + L-Glutamate <=> CoA + N-Acetyl-L-glutamate (R00259, EC 2.3.1.1). Catalysed by amino-acid N-acetyltransferase: AB849_005310; glutamate N-acetyltransferase / amino-acid N-acetyltransferase: argJ (AB849_005695).
- N-Acetyl-L-glutamate <=> N-Acetyl-L-glutamate 5-phosphate. ATP + N-Acetyl-L-glutamate <=> ADP + N-Acetyl-L-glutamate 5-phosphate (R02649, EC 2.7.2.8). Catalysed by acetylglutamate kinase: argB (AB849_005700).
- L-Glutamate + L-Aspartate 4-semialdehyde <=> 2-Oxoglutarate + L-2,4-Diaminobutanoate (R06977, EC 2.6.1.76). Catalysed by diaminobutyrate-2-oxoglutarate transaminase: AB849_001445.
- Links L-2,4-Diaminobutanoate and 1,3-Diaminopropane. L-2,4-Diaminobutanoate <=> 1,3-Diaminopropane + CO2 (R07650, EC 4.1.1.86). Catalysed by L-2,4-diaminobutyrate decarboxylase: AB849_001440.
- Uroporphyrinogen I <=> Coproporphyrinogen I. Uroporphyrinogen I <=> Coproporphyrinogen I + 4 CO2 (R04972, EC 4.1.1.37). Catalysed by uroporphyrinogen decarboxylase: hemE.
- Coproporphyrinogen III <=> Coproporphyrin III. Coproporphyrinogen III + 3 Oxygen <=> Coproporphyrin III + 3 Hydrogen peroxide (R04178, EC 1.3.3.15). Catalysed by protoporphyrinogen/coproporphyrinogen III oxidase: hemY.
- Heme <=> Heme O. Heme + H2O + trans,trans-Farnesyl diphosphate <=> Heme O + Diphosphate (R07411, EC 2.5.1.141). Catalysed by heme o synthase: AB849_002890, AB849_010790.
- Heme O <=> Heme A. Heme O + H2O + 2 Acceptor <=> Heme A + 2 Reduced acceptor (R07412, EC 1.17.99.9). Catalysed by heme a synthase: AB849_010795, AB849_012235.
- 3-Phospho-D-glycerate <=> 3-Phospho-D-glyceroyl phosphate. ATP + 3-Phospho-D-glycerate <=> ADP + 3-Phospho-D-glyceroyl phosphate (R01512, EC 2.7.2.3). Catalysed by phosphoglycerate kinase: AB849_006015.
- 3-Phospho-D-glycerate <=> 3-Phosphonooxypyruvate. 3-Phospho-D-glycerate + NAD+ <=> 3-Phosphonooxypyruvate + NADH + H+ (R01513, EC 1.1.1.95). Catalysed by D-3-phosphoglycerate dehydrogenase / 2-oxoglutarate reductase: AB849_012140.
- L-Serine <=> Pyruvate. L-Serine <=> Pyruvate + Ammonia (R00220, EC 4.3.1.17, 4.3.1.19). Catalysed by L-serine dehydratase: sdaAB (AB849_009805), sdaAA (AB849_009810); threonine dehydratase: ilvA (AB849_009985).
- L-Cystathionine <=> L-Cysteine. L-Cystathionine + H2O <=> L-Cysteine + Ammonia + 2-Oxobutanoate (R01001, EC 4.4.1.1). Catalysed by cystathionine gamma-lyase / homocysteine desulfhydrase: AB849_002175.
- L-Cystathionine <=> L-Homocysteine. L-Cystathionine + H2O <=> L-Homocysteine + Ammonia + Pyruvate (R01286, EC 4.4.1.13). Catalysed by cysteine-S-conjugate beta-lyase: AB849_008650.
- L-Homocysteine <=> L-Methionine. 5-Methyltetrahydrofolate + L-Homocysteine <=> Tetrahydrofolate + L-Methionine (R00946, EC 2.1.1.13). Catalysed by 5-methyltetrahydrofolate--homocysteine methyltransferase: metH (AB849_006345); methionine synthase / methylenetetrahydrofolate reductase (NADH): AB849_006350.
- 2-(2'-Methylthio)ethylmalic acid <=> 3-(2'-Methylthio)ethylmalic acid (R08620, EC 4.2.1.170). Catalysed by 3-isopropylmalate/(R)-2-methylmalate dehydratase large subunit: leuC.
- 2-Oxo-5-methylthiopentanoic acid <=> Homomethionine. 2-Oxo-5-methylthiopentanoic acid + L-Amino acid <=> Homomethionine + 2-Oxo acid (R08622, EC 2.6.1.-). Catalysed by branched-chain amino acid aminotransferase: ilvE.
- D-Glycerate <=> 2-Phospho-D-glycerate. D-Glycerate + ATP <=> 2-Phospho-D-glycerate + ADP (R08572, EC 2.7.1.165). Catalysed by glycerate 2-kinase: AB849_003110.
- 2-Phospho-D-glycerate <=> Phosphoenolpyruvate. 2-Phospho-D-glycerate <=> Phosphoenolpyruvate + H2O (R00658, EC 4.2.1.11). Catalysed by enolase 1/2/3: AB849_006030.
- 2-Phospho-D-glycerate <=> 3-Phospho-D-glycerate (R01518, EC 5.4.2.11, 5.4.2.12). Catalysed by 2,3-bisphosphoglycerate-independent phosphoglycerate mutase: AB849_006025; 2,3-bisphosphoglycerate-dependent phosphoglycerate mutase: AB849_007750.
- Ammonia <=> L-Glutamine. L-Glutamine + H2O <=> L-Glutamate + Ammonia (R00256, EC 3.5.1.2, 6.3.5.5). Catalysed by glutaminase: glsA (AB849_007835); carbamoyl-phosphate synthase large subunit: carB; carbamoyl-phosphate synthase small subunit: carA; phosphoribosylformylglycinamidine synthase subunit PurQ / glutaminase: purQ (AB849_003025).
- L-Proline <=> (S)-1-Pyrroline-5-carboxylate. L-Proline + NAD+ <=> (S)-1-Pyrroline-5-carboxylate + NADH + H+ (R01248, EC 1.5.1.2). Catalysed by pyrroline-5-carboxylate reductase: proC (AB849_002920).
- L-Proline <=> (S)-1-Pyrroline-5-carboxylate. L-Proline + NADP+ <=> (S)-1-Pyrroline-5-carboxylate + NADPH + H+ (R01251, EC 1.5.1.2). Catalysed by pyrroline-5-carboxylate reductase: proC.
- L-Proline <=> (S)-1-Pyrroline-5-carboxylate. L-Proline + Quinone <=> (S)-1-Pyrroline-5-carboxylate + Hydroquinone (R01253, EC 1.5.5.2). Catalysed by proline dehydrogenase: AB849_007430.
- ATP + Glycerol <=> ADP + sn-Glycerol 3-phosphate (R00847, EC 2.7.1.30). Catalysed by glycerol kinase: glpK (AB849_010285).
- Links D-Glyceraldehyde and D-Glycerate. D-Glyceraldehyde + NAD+ + H2O <=> D-Glycerate + NADH + H+ (R01752, EC 1.2.1.3). Catalysed by aldehyde dehydrogenase (NAD+): AB849_008150.
- CDP-diacylglycerol <=> Phosphatidylserine. CDP-diacylglycerol + L-Serine <=> CMP + Phosphatidylserine (R01800, EC 2.7.8.8). Catalysed by CDP-diacylglycerol---serine O-phosphatidyltransferase: pssA (AB849_004110).
- Phosphatidylserine <=> Phosphatidylethanolamine. Phosphatidylserine <=> Phosphatidylethanolamine + CO2 (R02055, EC 4.1.1.65). Catalysed by phosphatidylserine decarboxylase: psd (AB849_008130).
- Phosphatidate <=> CDP-diacylglycerol. CTP + Phosphatidate <=> Diphosphate + CDP-diacylglycerol (R01799, EC 2.7.7.41). Catalysed by phosphatidate cytidylyltransferase: AB849_010185.
- Phosphatidate <=> 1-Acyl-sn-glycerol 3-phosphate. Phosphatidate + CoA <=> 1-Acyl-sn-glycerol 3-phosphate + Acyl-CoA (R02241, EC 2.3.1.51). Catalysed by 1-acyl-sn-glycerol-3-phosphate acyltransferase: AB849_012055.
- 1,2-Diacyl-sn-glycerol <=> Phosphatidate. ATP + 1,2-Diacyl-sn-glycerol <=> ADP + Phosphatidate (R02240, EC 2.7.1.107). Catalysed by diacylglycerol kinase (ATP): AB849_008850; diacylglycerol kinase (ATP): AB849_002095, AB849_006530, AB849_010960.
- ADP <=> ATP. ATP + NDP <=> ADP + Nucleoside triphosphate (R00331, EC 2.7.4.6). Catalysed by nucleoside-diphosphate kinase: AB849_011960.
- L-Ornithine <=> L-Glutamate 5-semialdehyde. L-Ornithine + 2-Oxoglutarate <=> L-Glutamate 5-semialdehyde + L-Glutamate (R00667, EC 2.6.1.13). Catalysed by ornithine--oxo-acid transaminase: AB849_000340.
- L-Glutamate 5-semialdehyde <=> L-Glutamyl 5-phosphate. L-Glutamate 5-semialdehyde + Orthophosphate + NADP+ <=> L-Glutamyl 5-phosphate + NADPH + H+ (R03313, EC 1.2.1.41). Catalysed by glutamate-5-semialdehyde dehydrogenase: AB849_010060.
- N-Acetyl-L-glutamate 5-semialdehyde <=> N-Acetyl-L-glutamate 5-phosphate. N-Acetyl-L-glutamate 5-semialdehyde + Orthophosphate + NADP+ <=> N-Acetyl-L-glutamate 5-phosphate + NADPH + H+ (R03443, EC 1.2.1.38). Catalysed by N-acetyl-gamma-glutamyl-phosphate reductase: argC (AB849_005690).
- S-Adenosylmethioninamine + Putrescine <=> Spermidine. S-Adenosylmethioninamine + Putrescine <=> 5'-Methylthioadenosine + Spermidine (R01920, EC 2.5.1.16). Catalysed by spermidine synthase: AB849_000245, AB849_005085.
- sn-Glycerol 3-phosphate <=> Glycerone phosphate. sn-Glycerol 3-phosphate + NAD+ <=> Glycerone phosphate + NADH + H+ (R00842, EC 1.1.1.94). Catalysed by glycerol-3-phosphate dehydrogenase (NAD(P)+): AB849_012030.
- sn-Glycerol 3-phosphate <=> Glycerone phosphate. sn-Glycerol 3-phosphate + NADP+ <=> Glycerone phosphate + NADPH + H+ (R00844, EC 1.1.1.94). Catalysed by glycerol-3-phosphate dehydrogenase (NAD(P)+): AB849_012030.
- sn-Glycerol 3-phosphate <=> Glycerone phosphate. sn-Glycerol 3-phosphate + FAD <=> Glycerone phosphate + FADH2 (R00848, EC 1.1.5.3). Catalysed by glycerol-3-phosphate dehydrogenase: AB849_010290.
- sn-Glycerol 3-phosphate <=> 1-Acyl-sn-glycerol 3-phosphate. Acyl phosphate + sn-Glycerol 3-phosphate <=> 1-Acyl-sn-glycerol 3-phosphate + Orthophosphate (R12241, EC 2.3.1.275). Catalysed by acyl phosphate:glycerol-3-phosphate acyltransferase: AB849_006865, plsY (AB849_012035).
- D-Ribulose 5-phosphate <=> D-Xylulose 5-phosphate (R01529, EC 5.1.3.1). Catalysed by ribulose-phosphate 3-epimerase: AB849_009765.
- 2-Polyprenyl-6-methoxy-1,4-benzoquinone <=> 2-Polyprenyl-3-methyl-6-methoxy-1,4-benzoquinone. 2-Polyprenyl-6-methoxy-1,4-benzoquinone + S-Adenosyl-L-methionine <=> 2-Polyprenyl-3-methyl-6-methoxy-1,4-benzoquinone + S-Adenosyl-L-homocysteine (R08774). Catalysed by demethylmenaquinone methyltransferase / 2-methoxy-6-polyprenyl-1,4-benzoquinol methylase: AB849_011975.
- D-Fructose 6-phosphate <=> D-Fructose 1,6-bisphosphate. ATP + D-Fructose 6-phosphate <=> ADP + D-Fructose 1,6-bisphosphate (R00756, EC 2.7.1.11). Catalysed by 6-phosphofructokinase 1: pfkA (AB849_001220).
- D-Fructose 1,6-bisphosphate <=> Glycerone phosphate + D-Glyceraldehyde 3-phosphate (R01068, EC 4.1.2.13). Catalysed by fructose-bisphosphate aldolase, class II: AB849_005255.
- D-Glyceraldehyde 3-phosphate <=> Glycerone phosphate (R01015, EC 5.3.1.1). Catalysed by triosephosphate isomerase (TIM): AB849_006020.
- D-Glyceraldehyde 3-phosphate <=> 3-Phospho-D-glyceroyl phosphate. D-Glyceraldehyde 3-phosphate + Orthophosphate + NAD+ <=> 3-Phospho-D-glyceroyl phosphate + NADH + H+ (R01061, EC 1.2.1.12, 1.2.1.59). Catalysed by glyceraldehyde 3-phosphate dehydrogenase (phosphorylating): gap (AB849_006010); glyceraldehyde-3-phosphate dehydrogenase (NAD(P)+) (phosphorylating): AB849_001035.
- D-Glyceraldehyde 3-phosphate <=> 3-Phospho-D-glyceroyl phosphate. D-Glyceraldehyde 3-phosphate + Orthophosphate + NADP+ <=> 3-Phospho-D-glyceroyl phosphate + NADPH + H+ (R01063, EC 1.2.1.59). Catalysed by glyceraldehyde-3-phosphate dehydrogenase (NAD(P)+) (phosphorylating): AB849_001035.
- D-Glyceraldehyde 3-phosphate + D-Fructose 6-phosphate <=> D-Erythrose 4-phosphate + D-Xylulose 5-phosphate. D-Fructose 6-phosphate + D-Glyceraldehyde 3-phosphate <=> D-Erythrose 4-phosphate + D-Xylulose 5-phosphate (R01067, EC 2.2.1.1). Catalysed by transketolase: tkt (AB849_008195).
- D-Glyceraldehyde 3-phosphate + Sedoheptulose 7-phosphate <=> D-Xylulose 5-phosphate + D-Ribose 5-phosphate. Sedoheptulose 7-phosphate + D-Glyceraldehyde 3-phosphate <=> D-Ribose 5-phosphate + D-Xylulose 5-phosphate (R01641, EC 2.2.1.1). Catalysed by transketolase: tkt.
- D-Ribose 5-phosphate <=> 5-Phospho-alpha-D-ribose 1-diphosphate. ATP + D-Ribose 5-phosphate <=> AMP + 5-Phospho-alpha-D-ribose 1-diphosphate (R01049, EC 2.7.6.1). Catalysed by ribose-phosphate pyrophosphokinase: AB849_004350.
- D-Ribose 5-phosphate <=> D-Ribulose 5-phosphate (R01056, EC 5.3.1.6). Catalysed by ribose 5-phosphate isomerase B: rpiB (AB849_005335).
- D-Glyceraldehyde 3-phosphate + Sedoheptulose 7-phosphate <=> D-Erythrose 4-phosphate + D-Fructose 6-phosphate. Sedoheptulose 7-phosphate + D-Glyceraldehyde 3-phosphate <=> D-Erythrose 4-phosphate + D-Fructose 6-phosphate (R08575, EC 2.2.1.2). Catalysed by transaldolase: fsa (AB849_005260).
- D-Fructose 6-phosphate <=> D-Fructose 1,6-bisphosphate. D-Fructose 1,6-bisphosphate + H2O <=> D-Fructose 6-phosphate + Orthophosphate (R00762, EC 3.1.3.11). Catalysed by fructose-1,6-bisphosphatase II: glpX (AB849_005265).
- 2-Oxoadipate <=> Glutaryl-CoA. 2-Oxoadipate + CoA + NAD+ <=> Glutaryl-CoA + CO2 + NADH + H+ (R01933, EC 1.2.1.-). Catalysed by dihydrolipoyl dehydrogenase: lpdA.
- Indole <=> L-Tryptophan. L-Serine + Indole <=> L-Tryptophan + H2O (R00674, EC 4.2.1.20). Catalysed by tryptophan synthase alpha chain: AB849_011920; tryptophan synthase beta chain: trpB.
- S-Adenosyl-L-methionine <=> S-Adenosylmethioninamine. S-Adenosyl-L-methionine + H+ <=> S-Adenosylmethioninamine + CO2 (R00178, EC 4.1.1.50). Catalysed by S-adenosylmethionine decarboxylase: AB849_006390.
- 2,3,4,5-Tetrahydrodipicolinate <=> N-Acetyl-L-2-amino-6-oxopimelate. 2,3,4,5-Tetrahydrodipicolinate + Acetyl-CoA + H2O <=> N-Acetyl-L-2-amino-6-oxopimelate + CoA (R04364, EC 2.3.1.89). Catalysed by tetrahydrodipicolinate N-acetyltransferase: dapD (AB849_002580).
- L-Arginine <=> Urea + L-Ornithine. L-Arginine + H2O <=> L-Ornithine + Urea (R00551, EC 3.5.3.1). Catalysed by arginase: rocF (AB849_003590).
- L-Arginine <=> Agmatine. L-Arginine <=> Agmatine + CO2 (R00566, EC 4.1.1.19). Catalysed by arginine decarboxylase: AB849_009295.
- Agmatine <=> Putrescine. Agmatine + H2O <=> Putrescine + Urea (R01157, EC 3.5.3.11). Catalysed by agmatinase: speB (AB849_005090).
- Propanoyl-CoA <=> (S)-Methylmalonyl-CoA. ATP + Propanoyl-CoA + HCO3- <=> ADP + Orthophosphate + (S)-Methylmalonyl-CoA (R01859, EC 6.4.1.3). Catalysed by propionyl-CoA carboxylase beta subunit: AB849_012355.
- Prephenate <=> 3-(4-Hydroxyphenyl)pyruvate. Prephenate + NAD+ <=> 3-(4-Hydroxyphenyl)pyruvate + CO2 + NADH + H+ (R01728, EC 1.3.1.12). Catalysed by prephenate dehydrogenase: AB849_011910.
- Isocitrate <=> 2-Oxoglutarate. Isocitrate + NAD+ <=> 2-Oxoglutarate + CO2 + NADH + H+ (R00709, EC 1.1.1.41). Catalysed by isocitrate dehydrogenase (NAD+): AB849_007650.
- Isocitrate <=> Oxalosuccinate. Isocitrate + NADP+ <=> Oxalosuccinate + NADPH + H+ (R01899, EC 1.1.1.42). Catalysed by isocitrate dehydrogenase: AB849_001190.
- Oxalosuccinate <=> 2-Oxoglutarate. Oxalosuccinate <=> 2-Oxoglutarate + CO2 (R00268, EC 1.1.1.42). Catalysed by isocitrate dehydrogenase: AB849_001190.
- (S)-Malate <=> Fumarate. (S)-Malate <=> Fumarate + H2O (R01082, EC 4.2.1.2). Catalysed by fumarate hydratase, class I: AB849_000700.
- alpha-D-Glucose 6-phosphate <=> beta-D-Glucose 6-phosphate (R02739, EC 5.3.1.9). Catalysed by glucose-6-phosphate isomerase: AB849_009665.
- beta-D-Glucose 6-phosphate <=> D-Glucono-1,5-lactone 6-phosphate. beta-D-Glucose 6-phosphate + NADP+ <=> D-Glucono-1,5-lactone 6-phosphate + NADPH + H+ (R02736, EC 1.1.1.363, 1.1.1.49). Catalysed by glucose-6-phosphate 1-dehydrogenase: AB849_012755.
- 6-Phospho-D-gluconate <=> D-Ribulose 5-phosphate. 6-Phospho-D-gluconate + NADP+ <=> D-Ribulose 5-phosphate + CO2 + NADPH + H+ (R01528, EC 1.1.1.44). Catalysed by 6-phosphogluconate dehydrogenase: gndA (AB849_004665), gndA (AB849_006520).
- 6-Phospho-D-gluconate <=> D-Ribulose 5-phosphate. 6-Phospho-D-gluconate + NAD+ <=> D-Ribulose 5-phosphate + CO2 + NADH + H+ (R10221, EC 1.1.1.343). Catalysed by 6-phosphogluconate dehydrogenase: gndA.
- beta-D-Glucose 6-phosphate <=> D-Glucono-1,5-lactone 6-phosphate. beta-D-Glucose 6-phosphate + NAD+ <=> D-Glucono-1,5-lactone 6-phosphate + NADH + H+ (R10907, EC 1.1.1.363). Catalysed by glucose-6-phosphate 1-dehydrogenase: AB849_012755.
- alpha-D-Glucose 6-phosphate <=> beta-D-Fructose 6-phosphate (R02740, EC 5.3.1.9). Catalysed by glucose-6-phosphate isomerase: AB849_009665.
- alpha-D-Glucose 6-phosphate <=> D-Fructose 6-phosphate (R13199, EC 5.3.1.9). Catalysed by glucose-6-phosphate isomerase: AB849_009665.
- D-Glucose 6-phosphate <=> D-Glucose. ATP + D-Glucose <=> ADP + D-Glucose 6-phosphate (R00299, EC 2.7.1.2). Catalysed by glucokinase: AB849_005950.
- D-Gluconic acid <=> 6-Phospho-D-gluconate. ATP + D-Gluconic acid <=> ADP + 6-Phospho-D-gluconate (R01737, EC 2.7.1.12). Catalysed by gluconokinase: gntK (AB849_004655).
- D-Glucose 6-phosphate <=> D-Fructose 6-phosphate (R00771, EC 5.3.1.9). Catalysed by glucose-6-phosphate isomerase: AB849_009665.
- myo-Inositol <=> 2,4,6/3,5-Pentahydroxycyclohexanone. myo-Inositol + NAD+ <=> 2,4,6/3,5-Pentahydroxycyclohexanone + NADH + H+ (R01183, EC 1.1.1.18). Catalysed by myo-inositol 2-dehydrogenase / D-chiro-inositol 1-dehydrogenase: AB849_001070, iolG (AB849_001100).
- L-Homoserine <=> O-Succinyl-L-homoserine. Succinyl-CoA + L-Homoserine <=> CoA + O-Succinyl-L-homoserine (R01777, EC 2.3.1.46). Catalysed by homoserine O-acetyltransferase/O-succinyltransferase: AB849_000725.
- O-Succinyl-L-homoserine <=> Succinate + L-Cystathionine. O-Succinyl-L-homoserine + L-Cysteine <=> L-Cystathionine + Succinate (R03260, EC 2.5.1.48). Catalysed by cystathionine gamma-synthase: AB849_008645.
- Succinate <=> Succinyl-CoA. ATP + Succinate + CoA <=> ADP + Orthophosphate + Succinyl-CoA (R00405, EC 6.2.1.5). Catalysed by succinyl-CoA synthetase alpha subunit: sucD (AB849_010130); succinyl-CoA synthetase beta subunit: AB849_010125.
- Succinate <=> Fumarate. Quinone + Succinate <=> Hydroquinone + Fumarate (R02164, EC 1.3.5.1). Catalysed by succinate dehydrogenase flavoprotein subunit: sdhA (AB849_000715); succinate dehydrogenase iron-sulfur subunit: sdhB (AB849_000710); succinate dehydrogenase cytochrome b subunit: AB849_000720.
- L-Threonine <=> 2-Oxobutanoate. L-Threonine <=> 2-Oxobutanoate + Ammonia (R00996, EC 4.3.1.19). Catalysed by threonine dehydratase: ilvA.
- Fe-coproporphyrin III <=> Coproporphyrin III. Fe-coproporphyrin III + 2 H+ <=> Coproporphyrin III + Fe2+ (R11329, EC 4.99.1.9). Catalysed by protoporphyrin/coproporphyrin ferrochelatase: AB849_010855.
- Aminofructose 6-phosphate <=> Iminoerythrose 4-phosphate. Aminofructose 6-phosphate + D-Ribose 5-phosphate <=> Iminoerythrose 4-phosphate + Sedoheptulose 7-phosphate (R06590, EC 2.2.1.1). Catalysed by transketolase: tkt.
- 4,4'-Diaponeurosporene <=> 4,4'-Diaponeurosporenic acid. 4,4'-Diaponeurosporene + 3 Reduced acceptor + 3 Oxygen <=> 4,4'-Diaponeurosporenic acid + 3 Acceptor + 4 H2O (R07654). Catalysed by diapolycopene oxygenase: AB849_000755.
- 4,4'-Diapolycopene <=> 4,4'-Diapolycopenedial. 4,4'-Diapolycopene + 4 Reduced acceptor + 4 Oxygen <=> 4,4'-Diapolycopenedial + 4 Acceptor + 6 H2O (R09671, EC 1.14.99.44). Catalysed by diapolycopene oxygenase: AB849_000755.
- AMP <=> ADP. ATP + AMP <=> 2 ADP (R00127, EC 2.7.4.3). Catalysed by adenylate kinase: AB849_003850.
- IMP <=> 1-(5'-Phosphoribosyl)-5-formamido-4-imidazolecarboxamide. IMP + H2O <=> 1-(5'-Phosphoribosyl)-5-formamido-4-imidazolecarboxamide (R01127, EC 3.5.4.10). Catalysed by phosphoribosylaminoimidazolecarboxamide formyltransferase / IMP cyclohydrolase: purH (AB849_003000).
- IMP <=> Xanthosine 5'-phosphate. IMP + NAD+ + H2O <=> Xanthosine 5'-phosphate + NADH + H+ (R01130, EC 1.1.1.205). Catalysed by IMP dehydrogenase: guaB (AB849_004820).
- Xanthosine 5'-phosphate <=> Xanthine. Xanthosine 5'-phosphate + Diphosphate <=> Xanthine + 5-Phospho-alpha-D-ribose 1-diphosphate (R02142, EC 2.4.2.22, 2.4.2.8). Catalysed by hypoxanthine phosphoribosyltransferase: hpt (AB849_004255); xanthine phosphoribosyltransferase: AB849_010640.
- Xanthosine <=> Xanthine. Xanthosine + Orthophosphate <=> Xanthine + alpha-D-Ribose 1-phosphate (R02297, EC 2.4.2.1). Catalysed by purine-nucleoside phosphorylase: AB849_012280; purine-nucleoside phosphorylase: deoD (AB849_011005).
- L-Asparagine <=> L-Aspartate. L-Asparagine + H2O <=> L-Aspartate + Ammonia (R00485, EC 3.5.1.1). Catalysed by L-asparaginase: AB849_012075.
- Sulfate <=> Adenylyl sulfate. ATP + Sulfate <=> Diphosphate + Adenylyl sulfate (R00529, EC 2.7.7.4). Catalysed by sulfate adenylyltransferase: sat (AB849_007530).
- L-Asparagine <=> L-Aspartate. ATP + L-Aspartate + L-Glutamine + H2O <=> AMP + Diphosphate + L-Asparagine + L-Glutamate (R00578, EC 6.3.5.4). Catalysed by asparagine synthase (glutamine-hydrolysing): AB849_001490, asnB (AB849_004765), asnB (AB849_011340).
- (S)-Lactate <=> Pyruvate. (S)-Lactate + NAD+ <=> Pyruvate + NADH + H+ (R00703, EC 1.1.1.27). Catalysed by L-lactate dehydrogenase: AB849_006125.
- 5-Phosphoribosylamine <=> 5-Phospho-alpha-D-ribose 1-diphosphate. 5-Phosphoribosylamine + Diphosphate + L-Glutamate <=> L-Glutamine + 5-Phospho-alpha-D-ribose 1-diphosphate + H2O (R01072, EC 2.4.2.14). Catalysed by amidophosphoribosyltransferase: AB849_003015.
- L-Leucine <=> 4-Methyl-2-oxopentanoate. L-Leucine + H2O + NAD+ <=> 4-Methyl-2-oxopentanoate + Ammonia + NADH + H+ (R01088, EC 1.4.1.9). Catalysed by leucine dehydrogenase: AB849_012400.
- L-Leucine <=> 4-Methyl-2-oxopentanoate. L-Leucine + 2-Oxoglutarate <=> 4-Methyl-2-oxopentanoate + L-Glutamate (R01090, EC 2.6.1.42). Catalysed by branched-chain amino acid aminotransferase: ilvE.
- Butanoyl-CoA <=> Crotonoyl-CoA. Butanoyl-CoA + NAD+ <=> Crotonoyl-CoA + NADH + H+ (R01171, EC 1.3.1.44). Catalysed by enoyl-[acyl-carrier protein] reductase / trans-2-enoyl-CoA reductase (NAD+): AB849_009380.
- Butanoyl-CoA <=> Crotonoyl-CoA. Butanoyl-CoA + FAD <=> FADH2 + Crotonoyl-CoA (R01175, EC 1.3.8.1). Catalysed by butyryl-CoA dehydrogenase: AB849_005190.
- alpha-D-Glucose <=> beta-D-Glucose (R01602, EC 5.1.3.3). Catalysed by aldose 1-epimerase: AB849_004605.
- beta-D-Glucose <=> beta-D-Glucose 6-phosphate. ATP + beta-D-Glucose <=> ADP + beta-D-Glucose 6-phosphate (R01600, EC 2.7.1.2). Catalysed by glucokinase: AB849_005950.
- Apo-[acyl-carrier protein] <=> Acyl-carrier protein. CoA + Apo-[acyl-carrier protein] <=> Adenosine 3',5'-bisphosphate + Acyl-carrier protein (R01625, EC 2.7.8.7). Catalysed by holo-[acyl-carrier protein] synthase: acpS (AB849_003505).
- alpha-D-Glucose <=> alpha-D-Glucose 6-phosphate. ATP + alpha-D-Glucose <=> ADP + alpha-D-Glucose 6-phosphate (R01786, EC 2.7.1.2). Catalysed by glucokinase: AB849_005950.
- N-Acetylornithine <=> N-Acetyl-L-glutamate 5-semialdehyde. N-Acetylornithine + 2-Oxoglutarate <=> N-Acetyl-L-glutamate 5-semialdehyde + L-Glutamate (R02283, EC 2.6.1.11). Catalysed by acetylornithine/N-succinyldiaminopimelate aminotransferase: AB849_002585, AB849_005705.
- Prunasin <=> Mandelonitrile. Prunasin + H2O <=> Mandelonitrile + D-Glucose (R02558, EC 3.2.1.21). Catalysed by beta-glucosidase: AB849_004615.
- N6-Acetyl-LL-2,6-diaminoheptanedioate <=> LL-2,6-Diaminoheptanedioate. N6-Acetyl-LL-2,6-diaminoheptanedioate + H2O <=> Acetate + LL-2,6-Diaminoheptanedioate (R02733, EC 3.5.1.47). Catalysed by N-acetyldiaminopimelate deacetylase: AB849_002590.
- Prunasin <=> Amygdalin. Prunasin + D-Glucose <=> Amygdalin + H2O (R02985, EC 3.2.1.21). Catalysed by beta-glucosidase: AB849_004615.
- (S)-3-Hydroxybutanoyl-CoA <=> Crotonoyl-CoA. (S)-3-Hydroxybutanoyl-CoA <=> Crotonoyl-CoA + H2O (R03026, EC 4.2.1.150, 4.2.1.17). Catalysed by enoyl-CoA hydratase: AB849_007140; short-chain-enoyl-CoA hydratase: AB849_005675, AB849_009420.
- (S)-2-Methylbutanoyl-CoA <=> 2-Methylbut-2-enoyl-CoA. (S)-2-Methylbutanoyl-CoA + Acceptor <=> 2-Methylbut-2-enoyl-CoA + Reduced acceptor (R03172, EC 1.3.8.1). Catalysed by butyryl-CoA dehydrogenase: AB849_005190.
- Links (S)-2-Methylbutanoyl-CoA and CoA. (S)-2-Methylbutanoyl-CoA + Enzyme N6-(dihydrolipoyl)lysine <=> CoA + [Dihydrolipoyllysine-residue (2-methylpropanoyl)transferase] S-(2-methylbutanoyl)dihydrolipoyllysine (R03174, EC 2.3.1.168). Catalysed by 2-oxoisovalerate dehydrogenase E2 component (dihydrolipoyl transacylase): AB849_007160, AB849_012375.
- (S,S)-Butane-2,3-diol <=> (S)-Acetoin. (S,S)-Butane-2,3-diol + NAD+ <=> (S)-Acetoin + NADH + H+ (R03707, EC 1.1.1.76). Catalysed by meso-butanediol dehydrogenase / (S,S)-butanediol dehydrogenase / diacetyl reductase: AB849_000390.
- 5-Phosphoribosylamine <=> 5'-Phosphoribosylglycinamide. ATP + 5-Phosphoribosylamine + Glycine <=> ADP + Orthophosphate + 5'-Phosphoribosylglycinamide (R04144, EC 6.3.4.13). Catalysed by phosphoribosylamine---glycine ligase: purD (AB849_002990).
- 5'-Phosphoribosylglycinamide <=> 5'-Phosphoribosyl-N-formylglycinamide. 10-Formyltetrahydrofolate + 5'-Phosphoribosylglycinamide <=> Tetrahydrofolate + 5'-Phosphoribosyl-N-formylglycinamide (R04325, EC 2.1.2.2). Catalysed by phosphoribosylglycinamide formyltransferase 1: purN (AB849_003005).
- 5'-Phosphoribosyl-N-formylglycinamide <=> 2-(Formamido)-N1-(5'-phosphoribosyl)acetamidine. ATP + 5'-Phosphoribosyl-N-formylglycinamide + L-Glutamine + H2O <=> ADP + Orthophosphate + 2-(Formamido)-N1-(5'-phosphoribosyl)acetamidine + L-Glutamate (R04463, EC 6.3.5.3). Catalysed by phosphoribosylformylglycinamidine synthase subunit PurS: purS (AB849_003030); phosphoribosylformylglycinamidine synthase subunit PurQ / glutaminase: purQ; phosphoribosylformylglycinamidine synthase subunit PurL: purL (AB849_003020).
- 2-(Formamido)-N1-(5'-phosphoribosyl)acetamidine <=> Aminoimidazole ribotide. ATP + 2-(Formamido)-N1-(5'-phosphoribosyl)acetamidine <=> ADP + Orthophosphate + Aminoimidazole ribotide (R04208, EC 6.3.3.1). Catalysed by phosphoribosylformylglycinamidine cyclo-ligase: AB849_003010.
- Aminoimidazole ribotide <=> 5-Carboxyamino-1-(5-phospho-D-ribosyl)imidazole. ATP + Aminoimidazole ribotide + HCO3- <=> ADP + Orthophosphate + 5-Carboxyamino-1-(5-phospho-D-ribosyl)imidazole (R07404, EC 6.3.4.18). Catalysed by 5-(carboxyamino)imidazole ribonucleotide synthase: purK (AB849_003045).
- 5-Carboxyamino-1-(5-phospho-D-ribosyl)imidazole <=> 1-(5-Phospho-D-ribosyl)-5-amino-4-imidazolecarboxylate (R07405, EC 5.4.99.18). Catalysed by 5-(carboxyamino)imidazole ribonucleotide mutase: purE (AB849_003050).
- 1-(5-Phospho-D-ribosyl)-5-amino-4-imidazolecarboxylate <=> 1-(5'-Phosphoribosyl)-5-amino-4-(N-succinocarboxamide)-imidazole. ATP + 1-(5-Phospho-D-ribosyl)-5-amino-4-imidazolecarboxylate + L-Aspartate <=> ADP + Orthophosphate + 1-(5'-Phosphoribosyl)-5-amino-4-(N-succinocarboxamide)-imidazole (R04591, EC 6.3.2.6). Catalysed by phosphoribosylaminoimidazole-succinocarboxamide synthase: AB849_003035.
- 1-(5'-Phosphoribosyl)-5-amino-4-(N-succinocarboxamide)-imidazole <=> 1-(5'-Phosphoribosyl)-5-amino-4-imidazolecarboxamide. 1-(5'-Phosphoribosyl)-5-amino-4-(N-succinocarboxamide)-imidazole <=> Fumarate + 1-(5'-Phosphoribosyl)-5-amino-4-imidazolecarboxamide (R04559, EC 4.3.2.2). Catalysed by adenylosuccinate lyase: purB (AB849_003040).
- 1-(5'-Phosphoribosyl)-5-amino-4-imidazolecarboxamide <=> 1-(5'-Phosphoribosyl)-5-formamido-4-imidazolecarboxamide. 10-Formyltetrahydrofolate + 1-(5'-Phosphoribosyl)-5-amino-4-imidazolecarboxamide <=> Tetrahydrofolate + 1-(5'-Phosphoribosyl)-5-formamido-4-imidazolecarboxamide (R04560, EC 2.1.2.3). Catalysed by phosphoribosylaminoimidazolecarboxamide formyltransferase / IMP cyclohydrolase: purH.
- (2S,3S)-3-Hydroxy-2-methylbutanoyl-CoA <=> 2-Methylbut-2-enoyl-CoA. (2S,3S)-3-Hydroxy-2-methylbutanoyl-CoA <=> 2-Methylbut-2-enoyl-CoA + H2O (R04204, EC 4.2.1.17). Catalysed by enoyl-CoA hydratase: AB849_007140.
- 2-Octaprenyl-6-methoxy-1,4-benzoquinone <=> 2-Octaprenyl-3-methyl-6-methoxy-1,4-benzoquinone. 2-Octaprenyl-6-methoxy-1,4-benzoquinone + S-Adenosyl-L-methionine <=> 2-Octaprenyl-3-methyl-6-methoxy-1,4-benzoquinone + S-Adenosyl-L-homocysteine (R04990). Catalysed by demethylmenaquinone methyltransferase / 2-methoxy-6-polyprenyl-1,4-benzoquinol methylase: AB849_011975.
- meso-2,3-Butanediol <=> (R)-Acetoin. meso-2,3-Butanediol + NAD+ <=> (R)-Acetoin + NADH + H+ (R10505, EC 1.1.1.-). Catalysed by meso-butanediol dehydrogenase / (S,S)-butanediol dehydrogenase / diacetyl reductase: AB849_000390.
- (S)-3-Methyl-2-oxopentanoic acid + Enzyme N6-(lipoyl)lysine <=> [Dihydrolipoyllysine-residue (2-methylpropanoyl)transferase] S-(2-methylbutanoyl)dihydrolipoyllysine + CO2 (R04225, EC 1.2.4.4). Catalysed by 2-oxoisovalerate dehydrogenase E1 component subunit alpha: pdhA (AB849_007150), AB849_012385; 2-oxoisovalerate dehydrogenase E1 component subunit beta: AB849_007155, AB849_012380.
- Enzyme N6-(dihydrolipoyl)lysine + NAD+ <=> Enzyme N6-(lipoyl)lysine + NADH + H+ (R07618, EC 1.8.1.4). Catalysed by dihydrolipoyl dehydrogenase: lpdA.

## Other genes on the map
- AB849_008895: pyruvate, phosphate dikinase [K01006; EC 2.7.9.1]
- plsX (AB849_009870): phosphate acyltransferase PlsX [K03621; EC 2.3.1.274]

## Modules complete in this genome
- Valine/isoleucine biosynthesis, pyruvate => valine / 2-oxobutanoate => isoleucine (M00019)
- Cysteine biosynthesis, serine => cysteine (M00021)
- Shikimate pathway, phosphoenolpyruvate + erythrose-4P => chorismate (M00022)
- C10-C20 isoprenoid biosynthesis, bacteria (M00364)
- Glyoxylate cycle (M00012)
- Pantothenate biosynthesis, valine/L-aspartate => pantothenate (M00119)
- Threonine biosynthesis, aspartate => homoserine => threonine (M00018)
- C5 isoprenoid biosynthesis, non-mevalonate pathway (M00096)
- Leucine biosynthesis, 2-oxoisovalerate => 2-oxoisocaproate (M00432)
